EMBL GEMs Clostridium aceticum DSM 1496: Pyruvate metabolism
Organism: Clostridium aceticum DSM 1496
11 reactions and 16 genes.
The model file names no subsystems; reactions are grouped by the subsystem or pathway that their identifiers have in BiGG, VMH, KEGG or MetaCyc, so a group may be only a fragment of its pathway.

reaction | equation | compartment | EC | gene rule | PMID
Acetate kinase | Acetate + ATP <=> Acetyl phosphate + ADP | cytosol | 2.7.2.15 | WP_044825983.1 | -
Phosphotransacetylase | Acetyl-CoA + Phosphate <=> Acetyl phosphate + Coenzyme A | cytosol | 2.3.1.8 | WP_044826457.1 | -
Lactate racemase | L-Lactate <=> D-Lactate | cytosol | 5.1.2.1 | WP_044825277.1 | -
D-Lactaldehyde NAD+ oxidoreductase (glutathione-formylating) | Reduced glutathione + D-Lactaldehyde + Nicotinamide adenine dinucleotide <=> H+ + (R)-S-Lactoylglutathione + Nicotinamide adenine dinucleotide - reduced | cytosol | - | - | -
Sodium transport out via ABC system | ATP [cytosol] + H2O [cytosol] + Sodium [cytosol] => ADP [cytosol] + H+ [cytosol] + Phosphate [cytosol] + Sodium [extracellular space] | several | 3.6.3.15, 3.6.3.7 | WP_044824733.1 and WP_082058187.1 | -
Oxaloacetate decarboxylase | H+ + Oxaloacetate => CO2 + Pyruvate | cytosol | 4.1.1.3 | WP_044822871.1 | -
Pyruvate formate lyase | Coenzyme A + Pyruvate => Acetyl-CoA + Formate | cytosol | 2.3.1.54 | WP_048407564.1 or (WP_044823722.1 and WP_048407564.1) or (WP_044823860.1 and WP_082058126.1) or (WP_044824499.1 and WP_044824500.1) | -
Acetaldehyde dehydrogenase (acetylating) | Acetaldehyde + Coenzyme A + Nicotinamide adenine dinucleotide <=> Acetyl-CoA + H+ + Nicotinamide adenine dinucleotide - reduced | cytosol | 1.2.1.10 | WP_044824509.1 | -
Succinyl-CoA:acetate CoA transferase | Acetate + Succinyl-CoA <=> Acetyl-CoA + Succinate | cytosol | 2.8.3.18 | - | -
Alcohol dehydrogenase  reverse rxn  acetaldehyde   ethanol | Acetaldehyde + H+ + Nicotinamide adenine dinucleotide - reduced => Ethanol + Nicotinamide adenine dinucleotide | cytosol | 1.1.1.71 | WP_044823863.1 | -
Alcohol dehydrogenase (ethanol) | Ethanol + Nicotinamide adenine dinucleotide <=> Acetaldehyde + H+ + Nicotinamide adenine dinucleotide - reduced | cytosol | 1.1.1.71 | WP_044823863.1 or WP_044824560.1 or WP_048407555.1 | -